AGORA2 Klebsiella pneumoniae 1191100241: Cholesterol metabolism
Organism: Klebsiella pneumoniae 1191100241
6 reactions and 8 genes.
Reactions are grouped by the subsystem they have in other AGORA2 strains.

1. Dimethylallyltranstransferase (DMATT), EC 2.5.1.1
   Dimethylallyl diphosphate + Isopentenyl diphosphate -> Geranyl diphosphate + Diphosphate  (cytoplasm)
   Genes: (WP_004144907.1 or ISC_RS0113850) and unknown genes

2. Geranyltranstransferase (GRTT), EC 2.5.1.10
   Geranyl diphosphate + Isopentenyl diphosphate -> Farnesyl diphosphate + Diphosphate  (cytoplasm)
   Genes: (WP_004144907.1 or ISC_RS0113850) and unknown genes

3. Farnesyltranstransferase (FRTT), EC 2.5.1.29
   Farnesyl diphosphate + Isopentenyl diphosphate -> 2-trans,6-trans,10-trans-geranylgeranyl diphosphate(3-) + Diphosphate  (cytoplasm)
   Genes: ISC_RS0113850 or WP_004144907.1

4. Farnesyltranstransferase (Trans, Trans, Cis-Geranylgeranyl Diphosphate-Generating) (FT), EC 2.5.1.-
   Farnesyl diphosphate + Isopentenyl diphosphate -> Diphosphate + trans,trans,cis-Geranylgeranyl diphosphate  (cytoplasm)
   Genes: ISC_RS0123940

5. Squalene epoxidase (nad[c]) (SQLE)
   proton + Nicotinamide adenine dinucleotide - reduced + O2 + squalene -> (S)-2,3-epoxysqualene + Water + Nicotinamide adenine dinucleotide  (cytoplasm)
   Genes: WP_004151785.1 or WP_002907771.1 or WP_004184268.1 or WP_002882894.1

6. (S)-2,3-epoxysqualene synthase (SSQEPXS), EC 5.4.99.7
   lanosterol -> (S)-2,3-epoxysqualene  (cytoplasm)
   Genes: ISC_RS0108860

Genes: WP_004144907.1, ISC_RS0113850, ISC_RS0123940, WP_004151785.1, WP_002907771.1, WP_004184268.1, WP_002882894.1, ISC_RS0108860